Fischerella-sp-NIES-3754 (paromita98/RECONSTRUCTION-OF-GENOME-SCALE-METABOLIC-MODEL): isopropanol biosynthesis (engineered)
Organism: an organism or community that the file does not name
3 reactions and 1 gene.

reaction | equation | compartment | EC | gene rule | PMID
Acetyl-CoA:acetyl-CoA C-acetyltransferase | 2 Acetyl-CoA <-> CoA + Acetoacetyl-CoA | cytosol | 2.3.1.16, 2.3.1.9 | NZ_AP017305_1_1967934_1966762 | -
butanoyl-CoA:acetyl-CoA C-butanoyltransferase | Acetyl-CoA + Butyryl-CoA <-> CoA + 3-Oxohexanoyl-CoA | cytosol | 2.3.1.9, 2.3.1.16 | - | -
pyruvate ferredoxin oxidoreductase | H+ + CO2 + Acetyl-CoA + 2 Reducedferredoxin <-> Pyruvate + CoA + 2 Oxidizedferredoxin | cytosol | 1.2.7.1 | - | -